One subsystem of MEint1363_SEED_model (celawson87/reverseEcology), a genome-scale metabolic model of an organism or community that the file does not name: 7 reactions and 7 genes.
The model file names no subsystems; reactions are grouped by the subsystem or pathway that their identifiers have in BiGG, VMH, KEGG or MetaCyc, so a group may be only a fragment of its pathway.

1. O-Phospho-4-hydroxy-L-threonine phospho-lyase (adding water), EC 4.2.3.1
   H2O + 4-(Phosphonooxy)-threonine -> 4-Hydroxy-L-threonine + H+ + Phosphate  (cytosol_0)
   Genes: MEint1363_CDS_906 or MEint1363_CDS_148

2. Pyridoxamine-5'-phosphate:oxygen oxidoreductase (deaminating), EC 1.4.3.5
   H2O + Pyridoxamine phosphate + O2 -> Pyridoxal phosphate + NH3 + H2O2  (cytosol_0)
   Genes: MEint1363_CDS_601

3. rxn05144
   D-Ribulose5-phosphate + Glyceraldehyde3-phosphate + L-Glutamine -> 2 H+ + Pyridoxal phosphate + Phosphate + 3 H2O + L-Glutamate  (cytosol_0)
   Genes: MEint1363_CDS_829 or MEint1363_CDS_828

4. O-Phospho-4-hydroxy-L-threonine:2-oxoglutarate aminotransferase, EC 2.6.1.52
   4-(Phosphonooxy)-threonine + 2-Oxoglutarate <-> 2-Oxo-3-hydroxy-4-phosphobutanoate + L-Glutamate  (cytosol_0)
   Genes: MEint1363_CDS_600

5. D-erythrose 4-phosphate:NAD+ oxidoreductase, EC 1.2.1.72
   D-Erythrose4-phosphate + H2O + NAD -> 2 H+ + NADH + 4-Phosphoerythronate  (cytosol_0)
   Genes: MEint1363_CDS_399

6. Pyridoxine 5-phosphate:oxygen oxidoreductase (deaminating), EC 1.4.3.5
   O2 + Pyridoxine phosphate -> Pyridoxal phosphate + H2O2  (cytosol_0)
   Genes: MEint1363_CDS_601

7. rxn05116
   H+ + 2-Amino-3-oxo-4-phosphonooxybutyrate -> CO2 + 3-Amino-2-oxopropyl phosphate  (cytosol_0)
   Genes: unknown gene

Genes: MEint1363_CDS_906, MEint1363_CDS_148, MEint1363_CDS_601, MEint1363_CDS_829, MEint1363_CDS_828, MEint1363_CDS_399, MEint1363_CDS_600

Subsystem: Vitamin B6 metabolism